ATP-driven transport in an organism or community that the file does not name
Subsystem of bin_43_metaspades (gzampieri/coco_paper), a genome-scale metabolic model of an organism or community that the file does not name. It holds 3 reactions and 9 genes.
The model file names no subsystems; reactions are grouped by the subsystem or pathway that their identifiers have in BiGG, VMH, KEGG or MetaCyc, so a group may be only a fragment of its pathway.

- ATP [cytosol] + H2O [cytosol] + L-Arginine [extracellular space] -> ADP [cytosol] + L-Arginine [cytosol] + H+ [cytosol] + Phosphate [cytosol]. L-arginine transport via ABC system (EC 3.6.3.21), encoded by bin_43_metaspades__1_84 or bin_43_metaspades__2_275.
- ATP [cytosol] + H2O [cytosol] + L-Lysine [extracellular space] -> ADP [cytosol] + H+ [cytosol] + L-Lysine [cytosol] + Phosphate [cytosol]. L-lysine transport via ABC system (EC 3.6.3.21), encoded by bin_43_metaspades__2_275.
- ATP [cytosol] + H2O [cytosol] + L-Threonine [extracellular space] -> ADP [cytosol] + H+ [cytosol] + Phosphate [cytosol] + L-Threonine [cytosol]. L-threonine transport via ABC system, encoded by (bin_43_metaspades__4_5 and bin_43_metaspades__4_7 and bin_43_metaspades__4_8) or (bin_43_metaspades__2_298 and bin_43_metaspades__2_313 and bin_43_metaspades__2_380 and bin_43_metaspades__2_559 and bin_43_metaspades__4_8).